A KEGG organism pathway
Organism: Cobetia sp. AM6 (Prokaryotes > Bacteria > other Gammaproteobacteria > Cobetia)
Projected from a reference pathway through KEGG orthologs, so not all of it need apply to this organism.

Reactions:
- 2-Hydroxymuconate <=> gamma-Oxalocrotonate (R03966, EC 5.3.2.6). Catalysed by 4-oxalocrotonate tautomerase: CLAM6_00440.
- 2-Hydroxy-5-methyl-cis,cis-muconate <=> 2-Oxo-5-methyl-cis-muconate (R05389, EC 5.3.2.6). Catalysed by 4-oxalocrotonate tautomerase: CLAM6_00440.
- 4-Methylbenzyl alcohol => p-Tolualdehyde. 4-Methylbenzyl alcohol + NAD+ <=> p-Tolualdehyde + NADH + H+ (R05282, EC 1.1.1.90). Catalysed by aryl-alcohol dehydrogenase: CLAM6_22870.
- 2-Methylbenzyl alcohol => 2-Methylbenzaldehyde. 2-Methylbenzyl alcohol + NAD+ <=> 2-Methylbenzaldehyde + NADH + H+ (R05348, EC 1.1.1.90). Catalysed by aryl-alcohol dehydrogenase: CLAM6_22870.
- 3-Methylbenzyl alcohol => 3-Methylbenzaldehyde. 3-Methylbenzyl alcohol + NAD+ <=> 3-Methylbenzaldehyde + NADH + H+ (R05347, EC 1.1.1.90). Catalysed by aryl-alcohol dehydrogenase: CLAM6_22870.
- 5-Carboxymethyl-2-hydroxymuconate <=> 5-Carboxy-2-oxohept-3-enedioate (R04379, EC 5.3.3.10). Catalysed by 5-carboxymethyl-2-hydroxymuconate isomerase: CLAM6_10540.
- Benzyl alcohol => Benzaldehyde. Benzyl alcohol + NAD+ <=> Benzaldehyde + NADH + H+ (R01763, EC 1.1.1.90). Catalysed by aryl-alcohol dehydrogenase: CLAM6_22870.
- 2-Carboxy-2,5-dihydro-5-oxofuran-2-acetate => 2-Oxo-2,3-dihydrofuran-5-acetate. 2-Carboxy-2,5-dihydro-5-oxofuran-2-acetate <=> 2-Oxo-2,3-dihydrofuran-5-acetate + CO2 (R03470, EC 4.1.1.44). Catalysed by 4-carboxymuconolactone decarboxylase: CLAM6_23030.
- Phenol => 4-Hydroxybenzoate. 4-Hydroxybenzoate <=> Phenol + CO2 (R01238, EC 4.1.1.61). Catalysed by flavin prenyltransferase: ubiX (CLAM6_08190).
- 1-Hydroxymethylnaphthalene => 1-Naphthaldehyde. 1-Hydroxymethylnaphthalene + NAD+ <=> 1-Naphthaldehyde + NADH + H+ (R06917, EC 1.1.1.1). Catalysed by S-(hydroxymethyl)glutathione dehydrogenase / alcohol dehydrogenase: CLAM6_04300; alcohol dehydrogenase, propanol-preferring: adhA (CLAM6_04950).
- (2-Naphthyl)methanol => 2-Naphthaldehyde. (2-Naphthyl)methanol + NAD+ <=> 2-Naphthaldehyde + NADH + H+ (R06927, EC 1.1.1.1). Catalysed by S-(hydroxymethyl)glutathione dehydrogenase / alcohol dehydrogenase: CLAM6_04300; alcohol dehydrogenase, propanol-preferring: adhA.

Name of this pathway: Degradation of aromatic compounds - Cobetia sp. AM6
KEGG pathway cobe01220
Class: Pathway map
